One subsystem of AGORA2 Escherichia coli O157 H7 str FRIK2000, a genome-scale metabolic model of Escherichia coli O157 H7 str FRIK2000, version 2.01: 27 reactions and 17 genes.

- 2-Octaprenyl-3-methyl-6-methoxy-1,4-benzoquinone + NADPH + O2 -> H2O + NADP+ + 2-Octaprenyl-3-methyl-5-hydroxy-6-methoxy-1,4-benzoquinone in the cytosol. oxidoreductase (EC 1.14.13.-), encoded by 637388.3.1197_16.peg.
- S-Adenosyl-L-methionine + 2-Octaprenyl-3-methyl-5-hydroxy-6-methoxy-1,4-benzoquinone <-> S-Adenosyl-L-homocysteine + Ubiquinone-8 in the cytosol. 3-demethylubiquinone-9 3-o-methyltransferase (EC 2.1.1.64), encoded by 637388.3.356_11.peg or 637388.3.356_11.peg.
- S-Adenosyl-L-homocysteine + Menaquinol 7 + NADP+ -> 2-Demethylmenaquinone 7 + S-Adenosyl-L-methionine + NADPH in the cytosol. S-adenosylmethione,2-demthylmenaquinone methyltransferase (menaquinone 7), no gene assigned.
- 2-Demethylmenaquinone 7 + CO2 + NADH + Diphosphate -> 1,4-Dihydroxy-2-naphthoate + all-trans-Heptaprenyl diphosphate + NAD+ in the cytosol. 1,4-dihydroxy-2-naphthoate polyprenyltransferase (EC 2.5.1.74), no gene assigned.
- 1,4-Dihydroxy-2-naphthoate + all-trans-Octaprenyl diphosphate -> 2-Demethylmenaquinone 8 + CO2 + H+ + Diphosphate in the cytosol. 1,4-dihydroxy-2-naphthoate octaprenyltransferase, encoded by 637388.3.629.peg.
- 2-Demethylmenaquinone 8 + S-Adenosyl-L-methionine <-> S-Adenosyl-L-homocysteine + H+ + Menaquinone 8 in the cytosol. S-adenosylmethione:2-demthylmenaquinone methyltransferase (menaquinone 8), encoded by 637388.3.2732.peg.
- 1,4-Dihydroxy-2-naphthoate + H+ + all-trans-Octaprenyl diphosphate -> 2-Demethylmenaquinol 8 + CO2 + Diphosphate in the cytosol. 1,4-dihydroxy-2-naphthoate octaprenyltransferase (EC 2.5.1.74), no gene assigned.
- 2-Demethylmenaquinol 8 + S-Adenosyl-L-methionine -> S-Adenosyl-L-homocysteine + H+ + Menaquinol 8 in the cytosol. S-adenosylmethione:2-demthylmenaquinole methyltransferase (menaquinone 8) (EC 2.1.1.163), no gene assigned.
- 2-Octaprenyl-3-methyl-5-hydroxy-6-methoxy-1,4-benzoquinol + S-Adenosyl-L-methionine -> S-Adenosyl-L-homocysteine + H+ + Ubiquinol-8 in the cytosol. 3-Dimethylubiquinonol 3-methyltransferase (EC 2.1.1.64), no gene assigned.
- 2-Octaprenyl-6-hydroxyphenol + S-Adenosyl-L-methionine -> 2-Octaprenyl-6-methoxyphenol + S-Adenosyl-L-homocysteine + H+ in the cytosol. 2-octaprenyl-6-hydroxyphenol methylase (EC 2.1.1.222, 2.1.1.64), encoded by 637388.3.356_11.peg or 637388.3.356_11.peg.
- 2-Octaprenyl-6-methoxyphenol + O2 -> 2-Octaprenyl-6-methoxy-1,4-benzoquinone + H2O in the cytosol. 2-octaprenyl-6-methoxyphenol hydroxylase (EC 1.14.13.-), encoded by 637388.3.3322.peg.
- 2-Octaprenyl-6-methoxyphenol + 2 ATP + 3 H2O + NAD+ -> 2-Octaprenyl-6-methoxy-1,4-benzoquinol + 2 ADP + 3 H+ + NADH + 2 phosphate in the cytosol. 2-octaprenyl-6-methoxyphenol hydroxylase (anaerobic) (EC 1.14.13.-), no gene assigned.
- 2-Octaprenyl-6-methoxy-1,4-benzoquinol + S-Adenosyl-L-methionine -> 2-Octaprenyl-3-methyl-6-methoxy- 1,4-benzoquinol + S-Adenosyl-L-homocysteine + H+ in the cytosol. 2-Octaprenyl-6-methoxy-benzoquinol methylase (EC 2.1.1.201), no gene assigned.
- 2-Octaprenyl-3-methyl-6-methoxy- 1,4-benzoquinol + 2 ATP + 3 H2O + NAD+ -> 2-Octaprenyl-3-methyl-5-hydroxy-6-methoxy-1,4-benzoquinol + 2 ADP + 3 H+ + NADH + 2 phosphate in the cytosol. 2-Octaprenyl-3-methyl-6-methoxy-1,4-benzoquinol hydroxylase (anaerobic) (EC 1.14.13.-), no gene assigned.
- chorismate -> 4-hydroxybenzoate + Pyruvate in the cytosol. Chorismate pyruvate lyase (EC 4.1.3.40), encoded by 637388.3.491_1.peg.
- 4-hydroxybenzoate + all-trans-Octaprenyl diphosphate -> 3-Octaprenyl-4-hydroxybenzoate + Diphosphate in the cytosol. Hydroxybenzoate octaprenyltransferase (EC 2.5.1.39), encoded by 637388.3.490_4.peg.
- 3-Octaprenyl-4-hydroxybenzoate + H+ -> 2-Octaprenylphenol + CO2 in the cytosol. Octaprenyl-hydroxybenzoate decarboxylase (EC 4.1.1.-), encoded by 637388.3.2740_6.peg.
- 2-Octaprenylphenol + 2 ATP + 3 H2O + NAD+ -> 2-Octaprenyl-6-hydroxyphenol + 2 ADP + 3 H+ + NADH + 2 phosphate in the cytosol. 2-Octaprenylphenol hydroxylase (anaerobic), no gene assigned.
- 2-Oxoglutarate + H+ + Isochorismate <-> 2-Succinyl-6-hydroxy-2,4-cyclohexadiene-1-carboxylate + CO2 + Pyruvate in the cytosol. 2 succinyl 6 hydroxy 2 4 cyclohexadiene 1 carboxylate synthase (EC 4.2.99.20, 2.2.1.9), no gene assigned.
- 2-Succinyl-6-hydroxy-2,4-cyclohexadiene-1-carboxylate -> H2O + o-Succinylbenzoate in the cytosol. O-succinylbenzoate-CoA synthase (EC 4.2.1.-), encoded by 637388.3.321.peg.
- ATP + CoA + o-Succinylbenzoate -> AMP + Diphosphate + O-Succinylbenzoyl-CoA in the cytosol. o-succinylbenzoate-CoA ligase (EC 6.2.1.26), encoded by 637388.3.322.peg.
- H+ + O-Succinylbenzoyl-CoA -> 1,4-Dihydroxy-2-naphthoyl-CoA + H2O in the cytosol. 1,4-dihydroxy-2-naphthoyl-CoA synthase, encoded by MBRIFRIK2000_RS0101580.
- 1,4-Dihydroxy-2-naphthoyl-CoA + H2O -> CoA + 1,4-Dihydroxy-2-naphthoate + H+ in the cytosol. 1,4-dihydroxy-2-naphthoyl-CoA hydrolase, encoded by 637388.3.4953.peg.
- O-Succinylbenzoyl-CoA -> CoA + 1,4-Dihydroxy-2-naphthoate in the cytosol. naphthoate synthase (EC 4.1.3.36), encoded by 637388.3.320.peg.
- chorismate <-> Isochorismate in the cytosol. isochorismate synthase (EC 5.4.99.6), encoded by 637388.3.317.peg or 637388.3.1126.peg.
- 2-Oxoglutarate + H+ + Isochorismate -> 2-Succinyl-5-enolpyruvyl-6-hydroxy-3-cyclohexene-1-carboxylate + CO2 in the cytosol. 2-succinyl-5-enolpyruvyl-6-hydroxy-3-cyclohexene-1-carboxylic-acid synthase (EC 2.2.1.9), encoded by 637388.3.318.peg.
- 2-Succinyl-5-enolpyruvyl-6-hydroxy-3-cyclohexene-1-carboxylate -> 2-Succinyl-6-hydroxy-2,4-cyclohexadiene-1-carboxylate + Pyruvate in the cytosol. 2-succinyl-6-hydroxy-2,4-cyclohexadiene-1-carboxylate synthase (EC 4.2.99.20), encoded by 637388.3.319.peg.

Subsystem: Ubiquinone and other terpenoid-quinone biosynthesis